Cardiolipin Biosynthesis CL(14:0/18:2(9Z,12Z)/22:6(4Z,7Z,10Z,13Z,16Z,19Z)/22:5(4Z,7Z,10Z,13Z,16Z)) (SMP0201280)

Organism: Homo sapiens
Category: Metabolic

Summary
Cardiolipin (CL) is an important component of the inner mitochondrial membrane where it constitutes about 20% of the total lipid composition. It is essential for the optimal function of numerous enzymes that are involved in mitochondrial energy metabolism (Wikipedia). Cardiolipin biosynthesis occurs mainly in the mitochondria, but there also exists an alternative synthesis route for CDP-diacylglycerol that takes place in the endoplasmic reticulum. This second route may supplement this pathway. All membrane-localized enzymes are coloured dark green in the image. First, dihydroxyacetone phosphate (or glycerone phosphate) from glycolysis is used by the cytosolic enzyme glycerol-3-phosphate dehydrogenase [NAD(+)] to synthesize sn-glycerol 3-phosphate. Second, the mitochondrial outer membrane enzyme glycerol-3-phosphate acyltransferase esterifies an acyl-group to the sn-1 position of sn-glycerol 3-phosphate to form 1-acyl-sn-glycerol 3-phosphate (lysophosphatidic acid or LPA). Third, the enzyme 1-acyl-sn-glycerol-3-phosphate acyltransferase converts LPA into phosphatidic acid (PA or 1,2-diacyl-sn-glycerol 3-phosphate) by esterifying an acyl-group to the sn-2 position of the glycerol backbone. PA is then transferred to the inner mitochondrial membrane to continue cardiolipin synthesis. Fourth, magnesium-dependent phosphatidate cytidylyltransferase catalyzes the conversion of PA into CDP-diacylglycerol. Fifth, CDP-diacylglycerol--glycerol-3-phosphate 3-phosphatidyltransferase synthesizes phosphatidylglycerophosphate (PGP). Sixth, phosphatidylglycerophosphatase and protein-tyrosine phosphatase dephosphorylates PGP to form phosphatidylglycerol (PG). Last, cardiolipin synthase catalyzes the synthesis of cardiolipin by transferring a phosphatidyl group from a second CDP-diacylglycerol to PG. It requires a divalent metal cation cofactor.

References
PMID 16678169, PMID 21173190, PMID 22409430, PMID 18238778, PMID 24549054, PMID 7772607, PMID 14702039, PMID 17974005